One subsystem of Model Exported from COBRA Toolbox (hongzhonglu/yeast_GEM_multi_omics_analysis), a genome-scale metabolic model of Saccharomyces cerevisiae S288C: 72 reactions and 3 genes.

reaction | equation | compartment | EC | gene rule | PMID
laurate transport, cytoplasm-ER membrane | laurate (s_1065) <=> laurate (s_2832) | cytoplasm | - | - | -
myristate transport, cytoplasm-ER membrane | myristate (s_1161) <=> myristate (s_2835) | cytoplasm | - | - | -
palmitate transport, cytoplasm-ER membrane | palmitate (s_1286) <=> palmitate (s_2836) | cytoplasm | - | - | -
palmitoleate transport, cytoplasm-ER membrane | palmitoleate (s_1293) <=> palmitoleate (s_2837) | cytoplasm | - | - | -
stearate transport, cytoplasm-ER membrane | stearate (s_1449) <=> stearate (s_2838) | cytoplasm | - | - | -
oleate transport, cytoplasm-ER membrane | oleate (s_1260) <=> oleate (s_2839) | cytoplasm | - | - | -
malonyl-CoA transport, cytoplasm-ER membrane | malonyl-CoA (s_1101) <=> malonyl-CoA (s_2782) | cytoplasm | - | - | -
lauroyl-CoA transport, cytoplasm-ER membrane | lauroyl-CoA (s_1073) <=> lauroyl-CoA (s_2781) | cytoplasm | - | - | -
myristoyl-CoA transport, cytoplasm-ER membrane | myristoyl-CoA (s_1176) <=> myristoyl-CoA (s_2787) | cytoplasm | - | - | -
palmitoyl-CoA transport, cytoplasm-ER membrane | palmitoyl-CoA (s_1302) <=> palmitoyl-CoA (s_2789) | cytoplasm | - | - | -
palmitoleoyl-CoA transport, cytoplasm-ER membrane | palmitoleoyl-CoA(4-) (s_2877) <=> palmitoleoyl-CoA(4-) (s_2819) | cytoplasm | - | - | -
stearoyl-CoA transport, cytoplasm-ER membrane | stearoyl-CoA (s_1454) <=> stearoyl-CoA (s_2791) | cytoplasm | - | - | -
oleoyl-CoA transport, cytoplasm-ER membrane | oleoyl-CoA (s_1262) <=> oleoyl-CoA (s_2821) | cytoplasm | - | - | -
icosanoyl-CoA transport, cytoplasm-ER membrane | icosanoyl-CoA (s_2878) <=> icosanoyl-CoA (s_2793) | cytoplasm | - | - | -
docosanoyl-CoA transport, cytoplasm-ER membrane | docosanoyl-CoA (s_2880) <=> docosanoyl-CoA (s_2795) | cytoplasm | - | - | -
tetracosanoyl-CoA transport, cytoplasm-ER membrane | tetracosanoyl-CoA (s_1479) <=> tetracosanoyl-CoA (s_2797) | cytoplasm | - | - | -
hexacosanoyl-CoA transport, cytoplasm-ER membrane | hexacosanoyl-CoA (s_0816) <=> hexacosanoyl-CoA (s_2816) | cytoplasm | - | - | -
H+ transport, cytoplasm-ER membrane | H+ (s_0794) <=> H+ (s_2783) | cytoplasm | - | - | -
H2O transport, cytoplasm-ER membrane | H2O (s_0803) <=> H2O (s_2808) | cytoplasm | - | AQY2 [YLL052C] or AQY1 [YPR192W] | -
CO2 transport, cytoplasm-ER membrane | CO2 (s_0456) <=> CO2 (s_2784) | cytoplasm | - | - | -
coenzyme A transport, cytoplasm-ER membrane | CoA (s_0529) <=> CoA (s_2785) | cytoplasm | - | - | -
NADPH transport, cytoplasm-ER membrane | NADPH (s_1212) <=> NADPH (s_2799) | cytoplasm | - | - | -
NADP(+) transport, cytoplasm-ER membrane | NADP(+) (s_1207) <=> NADP(+) (s_2800) | cytoplasm | - | - | -
O2 transport, cytoplasm-ER membrane | oxygen (s_1275) <=> oxygen (s_2817) | cytoplasm | - | - | -
NADH transport, cytoplasm-ER membrane | NADH (s_1203) <=> NADH (s_2818) | cytoplasm | - | - | -
NAD transport, cytoplasm-ER membrane | NAD (s_1198) <=> NAD (s_2820) | cytoplasm | - | - | -
glycerol 3-phosphate transport, cytoplasm-ER membrane | glycerol 3-phosphate (s_0767) <=> glycerol 3-phosphate (s_2934) | cytoplasm | - | - | -
dihydroxyacetone phosphate transport, cytoplasm-ER membrane | dihydroxyacetone phosphate (s_0629) <=> dihydroxyacetone phosphate (s_2939) | cytoplasm | - | - | -
diphosphate transport, cytoplasm-ER membrane | diphosphate (s_0633) <=> diphosphate (s_2834) | cytoplasm | - | - | -
phosphate transport, cytoplasm-ER membrane | phosphate (s_1322) <=> phosphate (s_2966) | cytoplasm | - | - | -
CTP transport, cytoplasm-ER membrane | CTP (s_0539) <=> CTP (s_3083) | cytoplasm | - | - | -
CDP transport, cytoplasm-ER membrane | CDP (s_0467) <=> CDP (s_3215) | cytoplasm | - | - | -
CMP transport, cytoplasm-ER membrane | CMP (s_0526) <=> CMP (s_3108) | cytoplasm | - | - | -
CDP-ethanolamine transport, cytoplasm-ER membrane | CDP-ethanolamine (s_0474) <=> CDP-ethanolamine (s_3216) | cytoplasm | - | - | -
CDP-choline transport, cytoplasm-ER membrane | CDP-choline (s_0469) <=> CDP-choline (s_3217) | cytoplasm | - | - | -
ATP transport, cytoplasm-ER membrane | ATP (s_0434) <=> ATP (s_2831) | cytoplasm | - | - | -
AMP transport, cytoplasm-ER membrane | AMP (s_0423) <=> AMP (s_2833) | cytoplasm | - | - | -
L-serine transport, cytoplasm-ER membrane | L-serine (s_1039) <=> L-serine (s_3107) | cytoplasm | - | GAP1 [YKR039W] | -
myo-inositol transport, cytoplasm-ER membrane | myo-inositol (s_1153) <=> myo-inositol (s_3117) | cytoplasm | - | - | -
S-adenosyl-L-methionine transport, cytoplasm-ER membrane | S-adenosyl-L-methionine (s_1416) <=> S-adenosyl-L-methionine (s_3182) | cytoplasm | - | - | -
S-adenosyl-L-homocysteine transport, cytoplasm-ER membrane | S-adenosyl-L-homocysteine (s_1413) <=> S-adenosyl-L-homocysteine (s_3183) | cytoplasm | - | - | -
episterol transport, cytoplasm-ER membrane | episterol (s_0657) <=> episterol (s_3432) | cytoplasm | - | - | -
fecosterol transport, cytoplasm-ER membrane | fecosterol (s_0700) <=> fecosterol (s_3435) | cytoplasm | - | - | -
lanosterol transport, cytoplasm-ER membrane | lanosterol (s_1059) <=> lanosterol (s_3438) | cytoplasm | - | - | -
ergosterol transport, cytoplasm-ER membrane | ergosterol (s_0666) <=> ergosterol (s_3441) | cytoplasm | - | - | -
zymosterol transport, cytoplasm-ER membrane | zymosterol (s_1569) <=> zymosterol (s_3444) | cytoplasm | - | - | -
diglyceride (1-16:0, 2-16:1) transport, cytoplasm-ER membrane | diglyceride (1-16:0, 2-16:1) (s_3497) <=> diglyceride (1-16:0, 2-16:1) (s_2967) | cytoplasm | - | - | -
diglyceride (1-16:1, 2-16:1) transport, cytoplasm-ER membrane | diglyceride (1-16:1, 2-16:1) (s_3500) <=> diglyceride (1-16:1, 2-16:1) (s_2969) | cytoplasm | - | - | -
diglyceride (1-18:0, 2-16:1) transport, cytoplasm-ER membrane | diglyceride (1-18:0, 2-16:1) (s_3502) <=> diglyceride (1-18:0, 2-16:1) (s_2971) | cytoplasm | - | - | -
diglyceride (1-18:1, 2-16:1) transport, cytoplasm-ER membrane | diglyceride (1-18:1, 2-16:1) (s_3504) <=> diglyceride (1-18:1, 2-16:1) (s_2973) | cytoplasm | - | - | -
diglyceride (1-16:0, 2-18:1) transport, cytoplasm-ER membrane | diglyceride (1-16:0, 2-18:1) (s_3506) <=> diglyceride (1-16:0, 2-18:1) (s_2968) | cytoplasm | - | - | -
diglyceride (1-16:1, 2-18:1) transport, cytoplasm-ER membrane | diglyceride (1-16:1, 2-18:1) (s_3508) <=> diglyceride (1-16:1, 2-18:1) (s_2970) | cytoplasm | - | - | -
diglyceride (1-18:0, 2-18:1) transport, cytoplasm-ER membrane | diglyceride (1-18:0, 2-18:1) (s_3510) <=> diglyceride (1-18:0, 2-18:1) (s_2972) | cytoplasm | - | - | -
diglyceride (1-18:1, 2-18:1) transport, cytoplasm-ER membrane | diglyceride (1-18:1, 2-18:1) (s_3512) <=> diglyceride (1-18:1, 2-18:1) (s_2974) | cytoplasm | - | - | -
1-phosphatidyl-1D-myo-inositol (1-16:0, 2-16:1) transport, cytoplasm-ER membrane | 1-phosphatidyl-1D-myo-inositol (1-16:0, 2-16:1) (s_3545) <=> 1-phosphatidyl-1D-myo-inositol (1-16:0, 2-16:1) (s_3118) | cytoplasm | - | - | -
1-phosphatidyl-1D-myo-inositol (1-16:1, 2-16:1) transport, cytoplasm-ER membrane | 1-phosphatidyl-1D-myo-inositol (1-16:1, 2-16:1) (s_3547) <=> 1-phosphatidyl-1D-myo-inositol (1-16:1, 2-16:1) (s_3119) | cytoplasm | - | - | -
1-phosphatidyl-1D-myo-inositol (1-18:0, 2-16:1) transport, cytoplasm-ER membrane | 1-phosphatidyl-1D-myo-inositol (1-18:0, 2-16:1) (s_3549) <=> 1-phosphatidyl-1D-myo-inositol (1-18:0, 2-16:1) (s_3120) | cytoplasm | - | - | -
1-phosphatidyl-1D-myo-inositol (1-18:1, 2-16:1) transport, cytoplasm-ER membrane | 1-phosphatidyl-1D-myo-inositol (1-18:1, 2-16:1) (s_3551) <=> 1-phosphatidyl-1D-myo-inositol (1-18:1, 2-16:1) (s_3121) | cytoplasm | - | - | -
1-phosphatidyl-1D-myo-inositol (1-16:0, 2-18:1) transport, cytoplasm-ER membrane | 1-phosphatidyl-1D-myo-inositol (1-16:0, 2-18:1) (s_3553) <=> 1-phosphatidyl-1D-myo-inositol (1-16:0, 2-18:1) (s_3122) | cytoplasm | - | - | -
1-phosphatidyl-1D-myo-inositol (1-16:1, 2-18:1) transport, cytoplasm-ER membrane | 1-phosphatidyl-1D-myo-inositol (1-16:1, 2-18:1) (s_3555) <=> 1-phosphatidyl-1D-myo-inositol (1-16:1, 2-18:1) (s_3123) | cytoplasm | - | - | -
1-phosphatidyl-1D-myo-inositol (1-18:0, 2-18:1) transport, cytoplasm-ER membrane | 1-phosphatidyl-1D-myo-inositol (1-18:0, 2-18:1) (s_3557) <=> 1-phosphatidyl-1D-myo-inositol (1-18:0, 2-18:1) (s_3124) | cytoplasm | - | - | -
1-phosphatidyl-1D-myo-inositol (1-18:1, 2-18:1) transport, cytoplasm-ER membrane | 1-phosphatidyl-1D-myo-inositol (1-18:1, 2-18:1) (s_3559) <=> 1-phosphatidyl-1D-myo-inositol (1-18:1, 2-18:1) (s_3125) | cytoplasm | - | - | -
sn-glycero-3-phosphocholine transport, ER membrane-cytoplasm | sn-glycero-3-phosphocholine (s_3447) <=> sn-glycero-3-phosphocholine (s_1433) | cytoplasm | - | - | -
ergosterol ester transport, ER membrane-cytoplasm | ergosterol ester backbone (s_3709) <=> ergosterol ester backbone (s_0672) | cytoplasm | - | - | -
phosphatidyl-L-serine transport, ER membrane-cytoplasm | phosphatidyl-L-serine backbone (s_3710) <=> phosphatidyl-L-serine backbone (s_1337) | cytoplasm | - | - | -
phosphatidylcholine transport, ER membrane-cytoplasm | phosphatidylcholine backbone (s_3711) <=> phosphatidylcholine backbone (s_1346) | cytoplasm | - | - | -
phosphatidylethanolamine transport, ER membrane-cytoplasm | phosphatidylethanolamine backbone (s_3712) <=> phosphatidylethanolamine backbone (s_1351) | cytoplasm | - | - | -
triglyceride transport, ER membrane-cytoplasm | triglyceride backbone (s_3713) <=> triglyceride backbone (s_1524) | cytoplasm | - | - | -
phosphatidate transport | phosphatidate backbone (s_3730) => phosphatidate backbone (s_3731) | cytoplasm | - | - | -
diglyceride transport | diglyceride backbone (s_3732) => diglyceride backbone (s_3733) | cytoplasm | - | - | -
sn-2-acyl-1-lysophosphatidylinositol transport | sn-2-acyl-1-lysophosphatidylinositol backbone (s_3734) => sn-2-acyl-1-lysophosphatidylinositol backbone (s_3735) | cytoplasm | - | - | -
ATP transport | ATP (s_0434) + ADP (s_3987) <=> ADP (s_0394) + ATP (s_2831) | cytoplasm | - | - | -

Genes: AQY2, AQY1, GAP1

Subsystem: Transport [c, erm]